One subsystem of gimme_rna_output (diCenzo-GC/Tn-Core), a genome-scale metabolic model of an organism or community that the file does not name: 9 reactions and 7 genes.
The model file names no subsystems; reactions are grouped by the subsystem or pathway that their identifiers have in BiGG, VMH, KEGG or MetaCyc, so a group may be only a fragment of its pathway.

1. 5-amino-6-(5-phosphoribitylamino)uracil:NADP+ 1'-oxidoreductase, EC 1.1.1.193
   NADP + 5-Amino-6--5-phosphoribitylaminouracil ⇌ H+ + NADPH + 5-Amino-6--5-phosphoribosylaminouracil  (cytosol)
   Genes: smc01772
   Note: PROTEIN_ASSOCIATION:ribD;KEGG_RID:R03458;PROTEIN_CLASS:1.1.1.193

2. GTP 7,8-8,9-dihydrolase (pyrophosphate-forming), EC 3.5.4.25
   3 H2O + GTP → H+ + PPi + Formate + 2,5-Diamino-6-(5'-phosphoribosylamino)-4-pyrimidineone  (cytosol)
   Genes: smc00008
   Note: PROTEIN_ASSOCIATION:ribA;KEGG_RID:R00425;PROTEIN_CLASS:3.5.4.25

3. 2,5-Diamino-6-hydroxy-4-(5-phosphoribosylamino)-pyrimidine, EC 3.5.4.26
   H+ + H2O + 2,5-Diamino-6-(5'-phosphoribosylamino)-4-pyrimidineone → NH3 + 5-Amino-6--5-phosphoribosylaminouracil  (cytosol)
   Genes: (smc01772 and smc01772) or smc02414
   Note: PROTEIN_ASSOCIATION:((ribD and ribD) or smc02414);KEGG_RID:R03459;PROTEIN_CLASS:3.5.4.26

4. 3,4-Dihydroxy-2-butanone 4-phosphate synthase, EC 4.1.99.12
   D-Ribulose5-phosphate → H+ + Formate + 3-4-dihydroxy-2-butanone4-phosphate  (cytosol)
   Genes: smc00008 and smc00008
   Note: PROTEIN_ASSOCIATION:(ribA and ribA);KEGG_RID:R07281

5. 6,7-Dimethyl-8-(1-D-ribityl)lumazine:6,7-dimethyl-8-(1-D-ribityl), EC 2.5.1.78
   4--1-D-Ribitylamino-5-aminouracil + 3-4-dihydroxy-2-butanone4-phosphate ⇌ H+ + 2 H2O + Phosphate + 6-7-Dimethyl-8--1-D-ribityllumazine  (cytosol)
   Genes: smc01609 or smc01777
   Note: PROTEIN_ASSOCIATION:(ribH or ribH);KEGG_RID:R04457;PROTEIN_CLASS:2.5.1.9

6. 6,7-Dimethyl-8-(1-D-ribityl)lumazine:6,7-dimethyl-8-(1-D-ribityl), EC 2.5.1.9
   2 6-7-Dimethyl-8--1-D-ribityllumazine → Riboflavin + 4--1-D-Ribitylamino-5-aminouracil  (cytosol)
   Genes: smc01773
   Note: PROTEIN_ASSOCIATION:ribE;KEGG_RID:R00066;PROTEIN_CLASS:2.5.1.9

7. ATP:riboflavin 5'-phosphotransferase, EC 2.7.1.26
   ATP + Riboflavin ⇌ ADP + FMN  (cytosol)
   Genes: smc00909 and smc00909
   Note: PROTEIN_ASSOCIATION:(ribF and ribF);KEGG_RID:R00549;PROTEIN_CLASS:2.7.1.26

8. ATP:FMN adenylyltransferase, EC 2.7.7.2
   ATP + FMN → PPi + FAD  (cytosol)
   Genes: smc00909 and smc00909
   Note: PROTEIN_ASSOCIATION:(ribF and ribF);KEGG_RID:R00161;PROTEIN_CLASS:2.7.7.2

9. pyrimidine phosphatase, EC 3.1.3.-, 3.1.3.104
   H2O + 5-Amino-6--5-phosphoribitylaminouracil → H+ + Phosphate + 4--1-D-Ribitylamino-5-aminouracil  (cytosol)
   Genes: unknown gene
   Note: PROTEIN_ASSOCIATION:Unknown;KEGG_RID:R07280;PROTEIN_CLASS:3.1.3.-

Subsystem: Riboflavin metabolism